A KEGG organism pathway
Organism: Littorina saxatilis (Eukaryotes > Animals > other Protostomes > Mollusks)
Projected from a reference pathway through KEGG orthologs, so not all of it need apply to this organism.
Only part of this genome's gene assignments is listed here. (part 1 of 2)

[Reaction sequence 1 (genes listed for only part of it)]
1) Glycine <=> 5-Aminolevulinate. Succinyl-CoA + Glycine <=> 5-Aminolevulinate + CoA + CO2 (R00830, EC 2.3.1.37). Catalysed by 5-aminolevulinate synthase: 138964460.
2) 5-Aminolevulinate <=> Porphobilinogen. 2 5-Aminolevulinate <=> Porphobilinogen + 2 H2O (R00036, EC 4.2.1.24). Catalysed by porphobilinogen synthase: 138948887.
3) Porphobilinogen <=> Hydroxymethylbilane. Reaction R00084.
4) Hydroxymethylbilane <=> Uroporphyrinogen III. Hydroxymethylbilane <=> Uroporphyrinogen III + H2O (R03165, EC 4.2.1.75). Catalysed by uroporphyrinogen-III synthase: 138981309.
5) Uroporphyrinogen III <=> Coproporphyrinogen III. Uroporphyrinogen III <=> Coproporphyrinogen III + 4 CO2 (R03197, EC 4.1.1.37). Catalysed by uroporphyrinogen decarboxylase: 138966169.
6) Coproporphyrinogen III <=> Protoporphyrinogen IX. Coproporphyrinogen III + Oxygen <=> Protoporphyrinogen IX + 2 CO2 + 2 H2O (R03220, EC 1.3.3.3). Catalysed by coproporphyrinogen III oxidase: 138961660.
7) Protoporphyrinogen IX <=> Protoporphyrin. Protoporphyrinogen IX + 3 Oxygen <=> Protoporphyrin + 3 Hydrogen peroxide (R03222, EC 1.3.3.4). Catalysed by protoporphyrinogen/coproporphyrinogen III oxidase: 138983849.
8) Protoporphyrin <=> Heme. Protoporphyrin + Fe2+ <=> Heme + 2 H+ (R00310, EC 4.98.1.1). Catalysed by protoporphyrin/coproporphyrin ferrochelatase: 138950827.

[Reaction sequence 2 (genes listed for only part of it)]
1) Acetyl-CoA <=> Acetoacetyl-CoA. 2 Acetyl-CoA <=> CoA + Acetoacetyl-CoA (R00238, EC 2.3.1.16). Catalysed by acetyl-CoA acyltransferase 2: 138971032; acetyl-CoA acyltransferase: 138966420; acetyl-CoA acyltransferase 1: 138981440.
2) Acetoacetyl-CoA + Acetyl-CoA <=> (S)-3-Hydroxy-3-methylglutaryl-CoA. (S)-3-Hydroxy-3-methylglutaryl-CoA + CoA <=> Acetyl-CoA + H2O + Acetoacetyl-CoA (R01978, EC 2.3.3.10). Catalysed by hydroxymethylglutaryl-CoA synthase: 138966980.
3) (S)-3-Hydroxy-3-methylglutaryl-CoA <=> (R)-Mevalonate. Reaction R02082.
4) (R)-Mevalonate <=> (R)-5-Phosphomevalonate. ATP + (R)-Mevalonate <=> ADP + (R)-5-Phosphomevalonate (R02245, EC 2.7.1.36). Catalysed by mevalonate kinase: 138975124.
5) (R)-5-Phosphomevalonate <=> (R)-5-Diphosphomevalonate. ATP + (R)-5-Phosphomevalonate <=> ADP + (R)-5-Diphosphomevalonate (R03245, EC 2.7.4.2). Catalysed by phosphomevalonate kinase: 138979809.
6) (R)-5-Diphosphomevalonate <=> Isopentenyl diphosphate. ATP + (R)-5-Diphosphomevalonate <=> ADP + Orthophosphate + Isopentenyl diphosphate + CO2 (R01121, EC 4.1.1.33). Catalysed by diphosphomevalonate decarboxylase: 138968102.
7) Isopentenyl diphosphate <=> Dimethylallyl diphosphate (R01123, EC 5.3.3.2). Catalysed by isopentenyl-diphosphate Delta-isomerase: 138981367.

[Reaction sequence 3]
1) Dimethylallyl diphosphate + Isopentenyl diphosphate <=> Geranyl diphosphate. Dimethylallyl diphosphate + Isopentenyl diphosphate <=> Diphosphate + Geranyl diphosphate (R01658, EC 2.5.1.1). Catalysed by farnesyl diphosphate synthase: 138970662; geranylgeranyl diphosphate synthase, type III: 138959838.
2) Geranyl diphosphate + Isopentenyl diphosphate <=> trans,trans-Farnesyl diphosphate. Geranyl diphosphate + Isopentenyl diphosphate <=> Diphosphate + trans,trans-Farnesyl diphosphate (R02003, EC 2.5.1.10). Catalysed by farnesyl diphosphate synthase: 138970662; geranylgeranyl diphosphate synthase, type III: 138959838.
3) trans,trans-Farnesyl diphosphate + Isopentenyl diphosphate <=> Geranylgeranyl diphosphate. trans,trans-Farnesyl diphosphate + Isopentenyl diphosphate <=> Diphosphate + Geranylgeranyl diphosphate (R02061, EC 2.5.1.29). Catalysed by geranylgeranyl diphosphate synthase, type III: 138959838.

[Reaction sequence 4 (genes listed for only part of it)]
1) trans,trans-Farnesyl diphosphate <=> Presqualene diphosphate. 2 trans,trans-Farnesyl diphosphate <=> Diphosphate + Presqualene diphosphate (R00702, EC 2.5.1.21). Catalysed by farnesyl-diphosphate farnesyltransferase: 138980568.
2) Presqualene diphosphate <=> Squalene. Presqualene diphosphate + NADPH + H+ <=> Diphosphate + Squalene + NADP+ (R02872, EC 2.5.1.21). Catalysed by farnesyl-diphosphate farnesyltransferase: 138980568.
3) Squalene <=> (S)-2,3-Epoxysqualene. Squalene + Oxygen + [Reduced NADPH---hemoprotein reductase] <=> (S)-2,3-Epoxysqualene + [Oxidized NADPH---hemoprotein reductase] + H2O (R02874, EC 1.14.14.17). Catalysed by squalene monooxygenase: 138966177.
4) (S)-2,3-Epoxysqualene <=> Lanosterol (R03199, EC 5.4.99.7). Catalysed by lanosterol synthase: 138982411.
5) Lanosterol <=> 4,4-Dimethyl-5alpha-cholesta-8,14,24-trien-3beta-ol. Lanosterol + 3 [Reduced NADPH---hemoprotein reductase] + 3 Oxygen <=> 4,4-Dimethyl-5alpha-cholesta-8,14,24-trien-3beta-ol + Formate + 3 [Oxidized NADPH---hemoprotein reductase] + 4 H2O (R05640, EC 1.14.14.154). Catalysed by sterol 14alpha-demethylase: 138981315.
6) 4,4-Dimethyl-5alpha-cholesta-8,14,24-trien-3beta-ol <=> 14-Demethyllanosterol. 14-Demethyllanosterol + NADP+ <=> 4,4-Dimethyl-5alpha-cholesta-8,14,24-trien-3beta-ol + NADPH + H+ (R05639, EC 1.3.1.70). Catalysed by Delta14-sterol reductase (lamin-B receptor): 138951981.
7) 14-Demethyllanosterol <=> 4alpha-Methylzymosterol-4-carboxylate. 14-Demethyllanosterol + 6 Ferrocytochrome b5 + 3 Oxygen + 6 H+ <=> 4alpha-Methylzymosterol-4-carboxylate + 6 Ferricytochrome b5 + 4 H2O (R07509, EC 1.14.18.9). Catalysed by methylsterol monooxygenase: 138947106.
8) 4alpha-Methylzymosterol-4-carboxylate <=> 3-Keto-4-methylzymosterol. 4alpha-Methylzymosterol-4-carboxylate + NADP+ <=> 3-Keto-4-methylzymosterol + NADPH + H+ + CO2 (R07494, EC 1.1.1.170). Catalysed by sterol-4alpha-carboxylate 3-dehydrogenase (decarboxylating): 138969311.
9) 3-Keto-4-methylzymosterol <=> 4alpha-Methylzymosterol. 3-Keto-4-methylzymosterol + NADPH + H+ <=> 4alpha-Methylzymosterol + NADP+ (R07495, EC 1.1.1.270). Catalysed by 17beta-estradiol 17-dehydrogenase / 3beta-hydroxysteroid 3-dehydrogenase: 138954853.
10) 4alpha-Methylzymosterol <=> 4alpha-Carboxy-5alpha-cholesta-8,24-dien-3beta-ol. 4alpha-Methylzymosterol + 6 Ferrocytochrome b5 + 3 Oxygen + 6 H+ <=> 4alpha-Carboxy-5alpha-cholesta-8,24-dien-3beta-ol + 6 Ferricytochrome b5 + 4 H2O (R12403, EC 1.14.18.9). Catalysed by methylsterol monooxygenase: 138947106.
11) 4alpha-Carboxy-5alpha-cholesta-8,24-dien-3beta-ol <=> Zymosterone. 4alpha-Carboxy-5alpha-cholesta-8,24-dien-3beta-ol + NADP+ <=> Zymosterone + NADPH + H+ + CO2 (R12404, EC 1.1.1.170). Catalysed by sterol-4alpha-carboxylate 3-dehydrogenase (decarboxylating): 138969311.
12) Zymosterone <=> Zymosterol. Zymosterone + NADPH + H+ <=> Zymosterol + NADP+ (R12405, EC 1.1.1.270). Catalysed by 17beta-estradiol 17-dehydrogenase / 3beta-hydroxysteroid 3-dehydrogenase: 138954853.
13) Zymosterol <=> Fecosterol. Reaction R04427.
14) Fecosterol => Episterol. Reaction R07497.
15) Episterol <=> 5-Dehydroepisterol. Episterol + 2 Ferrocytochrome b5 + Oxygen + 2 H+ <=> 5-Dehydroepisterol + 2 Ferricytochrome b5 + 2 H2O (R07491, EC 1.14.19.20). Catalysed by Delta7-sterol 5-desaturase: 138974167.
16) 5-Dehydroepisterol <=> Ergosta-5,7,22,24(28)-tetraen-3beta-ol. Reaction R07506.
17) Ergosta-5,7,22,24(28)-tetraen-3beta-ol <=> Ergosterol. Reaction R05641.
18) Ergosterol => Vitamin D2. Ergosterol + hn <=> Vitamin D2 (R03677). Non-enzymatic.

[Reaction sequence 5 (genes listed for only part of it)]
1) Ammonia <=> L-Glutamine. ATP + L-Glutamate + Ammonia <=> ADP + Orthophosphate + L-Glutamine (R00253, EC 6.3.1.2). Catalysed by glutamine synthetase: 138948601.
2) L-Glutamine <=> Carbamoyl phosphate. 2 ATP + L-Glutamine + HCO3- + H2O <=> 2 ADP + Orthophosphate + L-Glutamate + Carbamoyl phosphate (R00575, EC 6.3.5.5). Catalysed by carbamoyl-phosphate synthase / aspartate carbamoyltransferase / dihydroorotase: 138966357.
3) Carbamoyl phosphate <=> L-Citrulline. Carbamoyl phosphate + L-Ornithine <=> Orthophosphate + L-Citrulline (R01398, EC 2.1.3.3). Catalysed by ornithine carbamoyltransferase: 138962738.
4) L-Citrulline <=> N-(L-Arginino)succinate. ATP + L-Citrulline + L-Aspartate <=> AMP + Diphosphate + N-(L-Arginino)succinate (R01954, EC 6.3.4.5). Catalysed by argininosuccinate synthase: 138948822.
5) N-(L-Arginino)succinate <=> L-Arginine. N-(L-Arginino)succinate <=> Fumarate + L-Arginine (R01086, EC 4.3.2.1). Catalysed by argininosuccinate lyase: 138975711.
6) L-Arginine <=> CO2 + Ammonia. Reaction R13308.

[Further reactions]
Obtusifoliol <=> 4alpha-Methyl-5alpha-ergosta-8,14,24(28)-trien-3beta-ol. Obtusifoliol + 3 [Reduced NADPH---hemoprotein reductase] + 3 Oxygen <=> 4alpha-Methyl-5alpha-ergosta-8,14,24(28)-trien-3beta-ol + Formate + 3 [Oxidized NADPH---hemoprotein reductase] + 4 H2O (R05731, EC 1.14.14.154). Catalysed by sterol 14alpha-demethylase: 138981315.
4alpha-Methylfecosterol <=> 24-Methylenelophenol (R07484, EC 5.3.3.5). Catalysed by cholestenol Delta-isomerase: 138965117.
Delta7-Avenasterol <=> 5-Dehydroavenasterol. Delta7-Avenasterol + 2 Ferrocytochrome b5 + Oxygen + 2 H+ <=> 5-Dehydroavenasterol + 2 Ferricytochrome b5 + 2 H2O (R07486, EC 1.14.19.20). Catalysed by Delta7-sterol 5-desaturase: 138974167.
5-Dehydroavenasterol <=> Isofucosterol (R07487, EC 1.3.1.21). Catalysed by 7-dehydrocholesterol reductase: 138966598.
Isofucosterol <=> beta-Sitosterol. Isofucosterol + NADPH + H+ <=> beta-Sitosterol + NADP+ (R07488, EC 1.3.1.-). Catalysed by Delta24-sterol reductase: 138966126.
5-Dehydroepisterol <=> 24-Methylenecholesterol (R07492, EC 1.3.1.21). Catalysed by 7-dehydrocholesterol reductase: 138966598.
24-Methylenecholesterol <=> Campesterol. 24-Methylenecholesterol + NADPH + H+ <=> Campesterol + NADP+ (R07493, EC 1.3.1.-). Catalysed by Delta24-sterol reductase: 138966126.
(9S,13S,15Z)-12-Oxo-10,11-dihydrophyto-15-enoate <=> OPC8-CoA. ATP + (9S,13S,15Z)-12-Oxo-10,11-dihydrophyto-15-enoate + CoA <=> AMP + Diphosphate + OPC8-CoA (R07887, EC 6.2.1.-). Catalysed by OPC-8:0 CoA ligase 1: 138953222.
3-Oxo-OPC8-CoA <=> OPC6-CoA. OPC6-CoA + Acetyl-CoA <=> CoA + 3-Oxo-OPC8-CoA (R07891, EC 2.3.1.16). Catalysed by acetyl-CoA acyltransferase 1: 138981440.
3-Oxo-OPC6-CoA <=> OPC4-CoA. OPC4-CoA + Acetyl-CoA <=> CoA + 3-Oxo-OPC6-CoA (R07895, EC 2.3.1.16). Catalysed by acetyl-CoA acyltransferase 1: 138981440.
3-Oxo-OPC4-CoA <=> (+)-7-Isojasmonic acid CoA. (+)-7-Isojasmonic acid CoA + Acetyl-CoA <=> CoA + 3-Oxo-OPC4-CoA (R07899, EC 2.3.1.16). Catalysed by acetyl-CoA acyltransferase 1: 138981440.
4-Coumarate <=> p-Coumaroyl-CoA. ATP + 4-Coumarate + CoA <=> AMP + Diphosphate + p-Coumaroyl-CoA (R01616, EC 6.2.1.12). Catalysed by 4-coumarate--CoA ligase: 138950357, 138957512, 138963269.
Caffeoyl-CoA <=> Feruloyl-CoA. S-Adenosyl-L-methionine + Caffeoyl-CoA <=> S-Adenosyl-L-homocysteine + Feruloyl-CoA (R01942, EC 2.1.1.104). Catalysed by caffeoyl-CoA O-methyltransferase: 138949406, 138966343.
Isopentenyl phosphate <=> Isopentenyl diphosphate. ATP + Isopentenyl phosphate <=> ADP + Isopentenyl diphosphate (R10093, EC 2.7.4.26). Catalysed by isopentenyl phosphate kinase: 138981074.
3-Methyl-2-oxobutanoic acid <=> L-Valine. L-Valine + 2-Oxoglutarate <=> 3-Methyl-2-oxobutanoic acid + L-Glutamate (R01214, EC 2.6.1.42). Catalysed by branched-chain amino acid aminotransferase: 138971810.
(S)-3-Methyl-2-oxopentanoic acid <=> L-Isoleucine. L-Isoleucine + 2-Oxoglutarate <=> (S)-3-Methyl-2-oxopentanoic acid + L-Glutamate (R02199, EC 2.6.1.42). Catalysed by branched-chain amino acid aminotransferase: 138971810.
L-Glutamate <=> L-Glutamyl-tRNA(Glu). tRNA(Glu) + L-Glutamate + ATP <=> L-Glutamyl-tRNA(Glu) + Diphosphate + AMP (R05578, EC 6.1.1.17). Catalysed by glutamyl-tRNA synthetase: 138945980; bifunctional glutamyl/prolyl-tRNA synthetase: 138953432.
Glycolate + Oxygen <=> Glyoxylate + Hydrogen peroxide (R00475, EC 1.1.3.15). Catalysed by (S)-2-hydroxy-acid oxidase: 138953338.
Hydrogen peroxide <=> Oxygen. 2 Hydrogen peroxide <=> Oxygen + 2 H2O (R00009, EC 1.11.1.6). Catalysed by catalase: 138962183.
Glyoxylate + L-Glutamate <=> 2-Oxoglutarate + Glycine. Glycine + 2-Oxoglutarate <=> Glyoxylate + L-Glutamate (R00372, EC 2.6.1.44). Catalysed by alanine-glyoxylate transaminase / (R)-3-amino-2-methylpropionate-pyruvate transaminase: 138966056; alanine-glyoxylate transaminase / serine-glyoxylate transaminase / serine-pyruvate transaminase: 138978921.
L-Serine + Glyoxylate <=> Hydroxypyruvate + Glycine (R00588, EC 2.6.1.45). Catalysed by alanine-glyoxylate transaminase / serine-glyoxylate transaminase / serine-pyruvate transaminase: 138978921.
Glycine <=> Ammonia. Glycine + Tetrahydrofolate + NAD+ <=> 5,10-Methylenetetrahydrofolate + Ammonia + CO2 + NADH + H+ (R01221, EC 1.4.1.27). Catalysed by glycine cleavage system P protein (glycine dehydrogenase): 138967263; dihydrolipoyl dehydrogenase: 138963912; glycine cleavage system T protein (aminomethyltransferase): 138965283; glycine cleavage system H protein: 138968880.
Riboflavin <=> FMN. ATP + Riboflavin <=> ADP + FMN (R00549, EC 2.7.1.26). Catalysed by riboflavin kinase: 138950580.
FMN <=> FAD. ATP + FMN <=> Diphosphate + FAD (R00161, EC 2.7.7.2). Catalysed by FAD synthetase: 138971881.
2-Methoxy-6-all-trans-polyprenyl-1,4-benzoquinol <=> 5-Methoxy-2-methyl-3-(all-trans-polyprenyl)benzene-1,4-diol. S-Adenosyl-L-methionine + 2-Methoxy-6-all-trans-polyprenyl-1,4-benzoquinol <=> S-Adenosyl-L-homocysteine + 5-Methoxy-2-methyl-3-(all-trans-polyprenyl)benzene-1,4-diol (R09737, EC 2.1.1.201). Catalysed by 2-methoxy-6-polyprenyl-1,4-benzoquinol methylase: 138976631.
(22S)-22-Hydroxycampest-4-en-3-one <=> 22alpha-Hydroxy-5alpha-campestan-3-one. (22S)-22-Hydroxycampest-4-en-3-one + NADPH + H+ <=> 22alpha-Hydroxy-5alpha-campestan-3-one + NADP+ (R07447, EC 1.3.1.22). Catalysed by steroid 5-alpha-reductase: 138967358.
D-Fructose 6-phosphate <=> D-Mannose 6-phosphate. D-Mannose 6-phosphate <=> D-Fructose 6-phosphate (R00772, EC 5.3.1.8). Catalysed by mannose-6-phosphate isomerase: 138946279.
D-Mannose 6-phosphate <=> D-Mannose 1-phosphate (R01818, EC 5.4.2.8). Catalysed by phosphomannomutase: 138958801.
D-Mannose 1-phosphate <=> GDP-mannose. GTP + D-Mannose 1-phosphate <=> Diphosphate + GDP-mannose (R00885, EC 2.7.7.13). Catalysed by mannose-1-phosphate guanylyltransferase: 138965488.
L-Galactose <=> L-Galactono-1,4-lactone. L-Galactose + NAD+ <=> L-Galactono-1,4-lactone + NADH + H+ (R07675, EC 1.1.1.122). Catalysed by D-threo-aldose 1-dehydrogenase: 138971899.
LL-2,6-Diaminoheptanedioate <=> meso-2,6-Diaminoheptanedioate (R02735, EC 5.1.1.7). Catalysed by diaminopimelate epimerase: 138971342.
meso-2,6-Diaminoheptanedioate <=> L-Lysine. meso-2,6-Diaminoheptanedioate <=> L-Lysine + CO2 (R00451, EC 4.1.1.20). Catalysed by diaminopimelate decarboxylase: 138952340.
3-Phosphonopyruvate <=> Phosphonoacetaldehyde. 3-Phosphonopyruvate <=> Phosphonoacetaldehyde + CO2 (R04053, EC 4.1.1.82). Catalysed by phosphonopyruvate decarboxylase: 138971147.
Acetyl-CoA + Oxaloacetate <=> Citrate. Citrate + CoA <=> Acetyl-CoA + H2O + Oxaloacetate (R00351, EC 2.3.3.1). Catalysed by citrate synthase: 138982596.
(S)-Malate <=> Oxaloacetate. (S)-Malate + NAD+ <=> Oxaloacetate + NADH + H+ (R00342, EC 1.1.1.37). Catalysed by malate dehydrogenase: 138953935; malate dehydrogenase: 138976825.
Amylose <=> Starch (R02110, EC 2.4.1.18). Catalysed by 1,4-alpha-glucan branching enzyme: 138970715.
L-Aspartate <=> beta-Alanine. L-Aspartate <=> beta-Alanine + CO2 (R00489, EC 4.1.1.15). Catalysed by glutamate decarboxylase: 138947190.
Phenylpyruvate <=> L-Phenylalanine. L-Phenylalanine + 2-Oxoglutarate <=> Phenylpyruvate + L-Glutamate (R00694, EC 2.6.1.1, 2.6.1.5). Catalysed by tyrosine aminotransferase: 138966659; aspartate aminotransferase, mitochondrial: 138970697.
O-Acetyl-L-serine + Hydrogen sulfide <=> L-Cysteine. O-Acetyl-L-serine + Hydrogen sulfide <=> L-Cysteine + Acetate (R00897, EC 2.5.1.47). Catalysed by cysteine synthase: 138978660.
24-Methylenecholesterol <=> 24-epi-Campesterol. 24-Methylenecholesterol + NADPH + H+ <=> 24-epi-Campesterol + NADP+ (R11096, EC 1.3.1.-). Catalysed by Delta24-sterol reductase: 138966126.
Campest-4-en-3-one <=> 5alpha-Campestan-3-one. Campest-4-en-3-one + NADPH + H+ <=> 5alpha-Campestan-3-one + NADP+ (R07429, EC 1.3.1.22). Catalysed by steroid 5-alpha-reductase: 138967358.
trans,trans-Farnesyl diphosphate <=> ditrans,polycis-Polyprenyl diphosphate. trans,trans-Farnesyl diphosphate + n Isopentenyl diphosphate <=> ditrans,polycis-Polyprenyl diphosphate + n Diphosphate (R05556, EC 2.5.1.87). Catalysed by ditrans,polycis-polyprenyl diphosphate synthase: 138963194; dehydrodolichyl diphosphate syntase complex subunit NUS1: 138963172.
trans,trans-Farnesyl diphosphate <=> all-trans-Decaprenyl diphosphate. trans,trans-Farnesyl diphosphate + 7 Isopentenyl diphosphate <=> all-trans-Decaprenyl diphosphate + 7 Diphosphate (R09249, EC 2.5.1.91). Catalysed by decaprenyl-diphosphate synthase subunit 1: 138946655; decaprenyl-diphosphate synthase subunit 2: 138962837.
trans,trans-Farnesyl diphosphate <=> S-Farnesyl protein. trans,trans-Farnesyl diphosphate + Protein-cysteine <=> S-Farnesyl protein + Diphosphate (R09844, EC 2.5.1.58). Catalysed by protein farnesyltransferase subunit beta: 138953584; protein farnesyltransferase/geranylgeranyltransferase type-1 subunit alpha: 138981610.
S-Farnesyl protein <=> Protein C-terminal S-farnesyl-L-cysteine. S-Farnesyl protein + H2O <=> Protein C-terminal S-farnesyl-L-cysteine + Peptide (R09845, EC 3.4.24.84). Catalysed by STE24 endopeptidase: 138962063; intramembrane prenyl-peptidase: 138952050.
Protein C-terminal S-farnesyl-L-cysteine <=> Protein C-terminal S-farnesyl-L-cysteine methyl ester. S-Adenosyl-L-methionine + Protein C-terminal S-farnesyl-L-cysteine <=> S-Adenosyl-L-homocysteine + Protein C-terminal S-farnesyl-L-cysteine methyl ester (R04496, EC 2.1.1.100). Catalysed by protein-S-isoprenylcysteine O-methyltransferase: 138978124.
Farnesylcysteine <=> 2-trans,6-trans-Farnesal. Farnesylcysteine + Oxygen + H2O <=> 2-trans,6-trans-Farnesal + L-Cysteine + Hydrogen peroxide (R09562, EC 1.8.3.5, 1.8.3.6). Catalysed by prenylcysteine oxidase / farnesylcysteine lyase: 138970956.
Lanosterol <=> 4,4-Dimethyl-5alpha-cholesta-8,14,24-trien-3beta-ol. Lanosterol + 6 Reduced ferredoxin + 6 H+ + 3 Oxygen <=> 4,4-Dimethyl-5alpha-cholesta-8,14,24-trien-3beta-ol + Formate + 6 Oxidized ferredoxin + 4 H2O (R12323, EC 1.14.15.36). Catalysed by sterol 14alpha-demethylase: 138981315.
Zymosterol <=> 5alpha-Cholest-8-en-3beta-ol. Zymosterol + NADPH + H+ <=> 5alpha-Cholest-8-en-3beta-ol + NADP+ (R07498, EC 1.3.1.72). Catalysed by Delta24-sterol reductase: 138966126.
Acyl-carrier protein + Malonyl-CoA <=> Malonyl-[acyl-carrier protein]. Malonyl-CoA + Acyl-carrier protein <=> CoA + Malonyl-[acyl-carrier protein] (R01626, EC 2.3.1.39). Catalysed by [acyl-carrier-protein] S-malonyltransferase: 138974805.
Acetyl-CoA + Oxaloacetate <=> Citrate. ATP + Citrate + CoA <=> ADP + Orthophosphate + Acetyl-CoA + Oxaloacetate (R00352, EC 2.3.3.8). Catalysed by ATP citrate (pro-S)-lyase: 138981217.
Acetyl-CoA <=> Malonyl-CoA. ATP + Acetyl-CoA + HCO3- <=> ADP + Orthophosphate + Malonyl-CoA (R00742, EC 6.4.1.2). Catalysed by acetyl-CoA carboxylase / biotin carboxylase 1: 138963139.
Acetaldehyde <=> Acetate. Acetaldehyde + NAD+ + H2O <=> Acetate + NADH + H+ (R00710, EC 1.2.1.3). Catalysed by aldehyde dehydrogenase family 9 member A1: 138982054; aldehyde dehydrogenase family 7 member A1: 138983552.
Propanoyl-CoA + Acetyl-CoA <=> 2-Methylacetoacetyl-CoA. Propanoyl-CoA + Acetyl-CoA <=> CoA + 2-Methylacetoacetyl-CoA (R00927, EC 2.3.1.16). Catalysed by acetyl-CoA acyltransferase 2: 138971032; acetyl-CoA acyltransferase: 138966420; acetyl-CoA acyltransferase 1: 138981440.
cis-beta-D-Glucosyl-2-hydroxycinnamate <=> cis-2-Hydroxycinnamate. cis-beta-D-Glucosyl-2-hydroxycinnamate + H2O <=> cis-2-Hydroxycinnamate + D-Glucose (R04998, EC 3.2.1.21). Catalysed by beta-glucosidase: 138960786, 138961285, 138961286, 138962429, 138962486, 138962967, 138962977, 138962980, 138962983, 138962986, 138962987, 138962988, 138962998, 138963019; beta-glucosidase: 138948379.
trans-Cinnamate <=> Cinnamoyl-CoA. ATP + trans-Cinnamate + CoA <=> AMP + Diphosphate + Cinnamoyl-CoA (R02255, EC 6.2.1.12). Catalysed by 4-coumarate--CoA ligase: 138950357, 138957512, 138963269.
Very-long-chain acyl-CoA + Malonyl-CoA <=> Very-long-chain 3-oxoacyl-CoA. Very-long-chain acyl-CoA + Malonyl-CoA <=> Very-long-chain 3-oxoacyl-CoA + CO2 + CoA (R10825, EC 2.3.1.199). Catalysed by elongation of very long chain fatty acids protein 6: 138958901; elongation of very long chain fatty acids protein 2: 138966491; elongation of very long chain fatty acids protein 5: 138958920; elongation of very long chain fatty acids protein 4: 138966943, 138970572; elongation of very long chain fatty acids protein 7: 138967646.
Malonyl-CoA <=> Dodecanoyl-[acyl-carrier protein]. Malonyl-CoA + Acetyl-CoA <=> Dodecanoyl-[acyl-carrier protein] (R11671). Catalysed by [acyl-carrier-protein] S-malonyltransferase: 138974805.
L-Aspartate <=> Oxaloacetate. L-Aspartate + 2-Oxoglutarate <=> Oxaloacetate + L-Glutamate (R00355, EC 2.6.1.1). Catalysed by aspartate aminotransferase, mitochondrial: 138970697.
Pyruvate <=> Acetyl-CoA. Pyruvate + CoA + NAD+ <=> Acetyl-CoA + CO2 + NADH + H+ (R00209, EC 1.2.1.104). Catalysed by pyruvate dehydrogenase E1 component subunit beta: 138964530; dihydrolipoyl dehydrogenase: 138963912.
Caffeate <=> Caffeoyl-CoA. ATP + Caffeate + CoA <=> AMP + Diphosphate + Caffeoyl-CoA (R01943, EC 6.2.1.12). Catalysed by 4-coumarate--CoA ligase: 138950357, 138957512, 138963269.
Ferulate <=> Feruloyl-CoA. ATP + Ferulate + CoA <=> AMP + Diphosphate + Feruloyl-CoA (R02194, EC 6.2.1.12). Catalysed by 4-coumarate--CoA ligase: 138950357, 138957512, 138963269.
Sinapyl alcohol <=> Syringyl lignin (R03919, EC 1.11.1.7). Catalysed by peroxiredoxin 6: 138949526.
5-Hydroxyferuloyl-CoA <=> Sinapoyl-CoA. 5-Hydroxyferuloyl-CoA + S-Adenosyl-L-methionine <=> Sinapoyl-CoA + S-Adenosyl-L-homocysteine (R06578, EC 2.1.1.104). Catalysed by caffeoyl-CoA O-methyltransferase: 138949406, 138966343.
Sinapate <=> Sinapoyl-CoA. ATP + Sinapate + CoA <=> AMP + Diphosphate + Sinapoyl-CoA (R02221, EC 6.2.1.12). Catalysed by 4-coumarate--CoA ligase: 138950357, 138957512, 138963269.
5-Hydroxyferulic acid <=> 5-Hydroxyferuloyl-CoA. 5-Hydroxyferulic acid + CoA + ATP <=> 5-Hydroxyferuloyl-CoA + AMP + Diphosphate (R06583, EC 6.2.1.12). Catalysed by 4-coumarate--CoA ligase: 138950357, 138957512, 138963269.
L-Tyrosine <=> 3-(4-Hydroxyphenyl)pyruvate. L-Tyrosine + 2-Oxoglutarate <=> 3-(4-Hydroxyphenyl)pyruvate + L-Glutamate (R00734, EC 2.6.1.1, 2.6.1.5). Catalysed by tyrosine aminotransferase: 138966659; aspartate aminotransferase, mitochondrial: 138970697.
L-Tyrosine <=> 3,4-Dihydroxy-L-phenylalanine. L-Tyrosine + Tetrahydrobiopterin + Oxygen <=> 3,4-Dihydroxy-L-phenylalanine + 4a-Hydroxytetrahydrobiopterin (R07212, EC 1.14.16.2). Catalysed by tyrosine 3-monooxygenase: 138963174.
Coniferyl alcohol <=> Guaiacyl lignin (R02596, EC 1.11.1.7). Catalysed by peroxiredoxin 6: 138949526.
4-Coumaryl alcohol <=> p-Hydroxyphenyl lignin (R04007, EC 1.11.1.7). Catalysed by peroxiredoxin 6: 138949526.
Dimethylallyl diphosphate <=> tRNA containing 6-isopentenyladenosine. Dimethylallyl diphosphate + tRNA adenine <=> Diphosphate + tRNA containing 6-isopentenyladenosine (R01122, EC 2.5.1.75). Catalysed by tRNA dimethylallyltransferase: 138966626.
Menaquinol <=> 2,3-Epoxymenaquinone. 2,3-Epoxymenaquinone + Gla protein + H2O <=> Menaquinol + Gla protein precursor + CO2 + Oxygen (R09991, EC 4.1.1.90). Catalysed by vitamin K-dependent gamma-carboxylase: 138959002.
Phylloquinol <=> Vitamin K1 epoxide. Gla protein + Vitamin K1 epoxide + H2O <=> Gla protein precursor + Phylloquinol + CO2 + Oxygen (R05144, EC 4.1.1.90). Catalysed by vitamin K-dependent gamma-carboxylase: 138959002.
L-Histidine <=> Histamine. L-Histidine <=> Histamine + CO2 (R01167, EC 4.1.1.22). Catalysed by histidine decarboxylase: 138954764.
L-Glutamate <=> 2-Oxoglutarate. 2 L-Glutamate + NAD+ <=> L-Glutamine + 2-Oxoglutarate + NADH + H+ (R00093, EC 1.4.1.14). Catalysed by glutamate synthase (NADH): 138962588.
2-Oxoglutarate <=> Succinyl-CoA. 2-Oxoglutarate + CoA + NAD+ <=> Succinyl-CoA + CO2 + NADH + H+ (R08549, EC 1.2.1.105). Catalysed by 2-oxoglutarate dehydrogenase E1 component: 138959321; dihydrolipoyl dehydrogenase: 138963912; 2-oxoglutarate dehydrogenase E2 component (dihydrolipoamide succinyltransferase): 138951639.
L-Glutamate <=> L-Glutamyl 5-phosphate. ATP + L-Glutamate <=> ADP + L-Glutamyl 5-phosphate (R00239, EC 2.7.2.11). Catalysed by delta-1-pyrroline-5-carboxylate synthetase: 138981354.
L-Glutamate <=> N-Acetyl-L-glutamate. Acetyl-CoA + L-Glutamate <=> CoA + N-Acetyl-L-glutamate (R00259, EC 2.3.1.1). Catalysed by N-acetylglutamate synthase: 138959531.
Uroporphyrinogen I <=> Coproporphyrinogen I. Uroporphyrinogen I <=> Coproporphyrinogen I + 4 CO2 (R04972, EC 4.1.1.37). Catalysed by uroporphyrinogen decarboxylase: 138966169.
Coproporphyrinogen III <=> Coproporphyrin III. Coproporphyrinogen III + 3 Oxygen <=> Coproporphyrin III + 3 Hydrogen peroxide (R04178, EC 1.3.3.15). Catalysed by protoporphyrinogen/coproporphyrinogen III oxidase: 138983849.
Heme <=> Heme O. Heme + H2O + trans,trans-Farnesyl diphosphate <=> Heme O + Diphosphate (R07411, EC 2.5.1.141). Catalysed by heme o synthase: 138959470.
Heme O <=> Heme A. Heme O + H2O + 2 Acceptor <=> Heme A + 2 Reduced acceptor (R07412, EC 1.17.99.9). Catalysed by heme a synthase: 138982207.
3-Phospho-D-glycerate <=> 3-Phospho-D-glyceroyl phosphate. ATP + 3-Phospho-D-glycerate <=> ADP + 3-Phospho-D-glyceroyl phosphate (R01512, EC 2.7.2.3). Catalysed by phosphoglycerate kinase: 138969167.
3-Phospho-D-glycerate <=> 3-Phosphonooxypyruvate. 3-Phospho-D-glycerate + NAD+ <=> 3-Phosphonooxypyruvate + NADH + H+ (R01513, EC 1.1.1.95). Catalysed by D-3-phosphoglycerate dehydrogenase / 2-oxoglutarate reductase: 138982438.
L-Serine <=> Pyruvate. L-Serine <=> Pyruvate + Ammonia (R00220, EC 4.3.1.17, 4.3.1.19). Catalysed by threonine dehydratase: 138966848; L-serine/L-threonine ammonia-lyase: 138976042.
L-Serine <=> O-Phospho-L-serine. O-Phospho-L-serine + H2O <=> L-Serine + Orthophosphate (R00582, EC 3.1.3.3). Catalysed by phosphoserine phosphatase: 138964898.
O-Phospho-L-serine <=> 3-Phosphonooxypyruvate. O-Phospho-L-serine + 2-Oxoglutarate <=> 3-Phosphonooxypyruvate + L-Glutamate (R04173, EC 2.6.1.52). Catalysed by phosphoserine aminotransferase: 138967675.
L-Serine <=> L-Cysteine. L-Serine + Hydrogen sulfide <=> L-Cysteine + H2O (R00891, EC 4.2.1.22). Catalysed by cystathionine beta-synthase: 138973807.
L-Serine <=> L-Cystathionine. L-Serine + L-Homocysteine <=> L-Cystathionine + H2O (R01290, EC 4.2.1.22). Catalysed by cystathionine beta-synthase: 138973807.
L-Homocysteine <=> L-Methionine. 5-Methyltetrahydrofolate + L-Homocysteine <=> Tetrahydrofolate + L-Methionine (R00946, EC 2.1.1.13). Catalysed by 5-methyltetrahydrofolate--homocysteine methyltransferase: 138953489.
2-Oxo-5-methylthiopentanoic acid <=> Homomethionine. 2-Oxo-5-methylthiopentanoic acid + L-Amino acid <=> Homomethionine + 2-Oxo acid (R08622, EC 2.6.1.-). Catalysed by branched-chain amino acid aminotransferase: 138971810.
L-Homocysteine <=> L-Methionine. Betaine + L-Homocysteine <=> N,N-Dimethylglycine + L-Methionine (R02821, EC 2.1.1.5). Catalysed by betaine-homocysteine S-methyltransferase: 138960908, 138965360.
D-Glycerate <=> 2-Phospho-D-glycerate. D-Glycerate + ATP <=> 2-Phospho-D-glycerate + ADP (R08572, EC 2.7.1.165). Catalysed by glycerate 2-kinase: 138964867.
2-Phospho-D-glycerate <=> Phosphoenolpyruvate. 2-Phospho-D-glycerate <=> Phosphoenolpyruvate + H2O (R00658, EC 4.2.1.11). Catalysed by enolase 4: 138982129.
2-Phospho-D-glycerate <=> 3-Phospho-D-glycerate (R01518, EC 5.4.2.11). Catalysed by 2,3-bisphosphoglycerate-dependent phosphoglycerate mutase: 138981556.
Ammonia <=> L-Glutamine. L-Glutamine + H2O <=> L-Glutamate + Ammonia (R00256, EC 3.5.1.2, 6.3.5.5). Catalysed by glutaminase: 138979649; carbamoyl-phosphate synthase / aspartate carbamoyltransferase / dihydroorotase: 138966357.
L-Proline <=> (S)-1-Pyrroline-5-carboxylate. L-Proline + NAD+ <=> (S)-1-Pyrroline-5-carboxylate + NADH + H+ (R01248, EC 1.5.1.2). Catalysed by pyrroline-5-carboxylate reductase: 138980532.
L-Proline <=> (S)-1-Pyrroline-5-carboxylate. L-Proline + NADP+ <=> (S)-1-Pyrroline-5-carboxylate + NADPH + H+ (R01251, EC 1.5.1.2). Catalysed by pyrroline-5-carboxylate reductase: 138980532.
L-Proline <=> (S)-1-Pyrroline-5-carboxylate. L-Proline + Quinone <=> (S)-1-Pyrroline-5-carboxylate + Hydroquinone (R01253, EC 1.5.5.2). Catalysed by proline dehydrogenase: 138976870.
ATP + Glycerol <=> ADP + sn-Glycerol 3-phosphate (R00847, EC 2.7.1.30). Catalysed by glycerol kinase: 138973131.
ADP <=> ATP. ATP + H2O <=> ADP + Orthophosphate (R00086, EC 3.6.1.15, 3.6.1.5). Catalysed by apyrase: 138982231; nucleoside-triphosphatase: 138953054.
ATP + 1-Acylglycerol <=> ADP + 1-Acyl-sn-glycerol 3-phosphate (R02757, EC 2.7.1.94). Catalysed by acylglycerol kinase: 138969133.
Links 1-Acylglycerol and Glycerol. 1-Acylglycerol + H2O <=> Glycerol + Fatty acid (R01351, EC 3.1.1.23). Catalysed by acylglycerol lipase: 138965016; abhydrolase domain-containing protein 16A: 138949350, 138955022.
Links D-Glyceraldehyde and D-Glycerate. D-Glyceraldehyde + NAD+ + H2O <=> D-Glycerate + NADH + H+ (R01752, EC 1.2.1.3). Catalysed by aldehyde dehydrogenase family 9 member A1: 138982054; aldehyde dehydrogenase family 7 member A1: 138983552.
Links Triacylglycerol and 1,2-Diacyl-sn-glycerol. Triacylglycerol + H2O <=> 1,2-Diacyl-sn-glycerol + Fatty acid (R02250, EC 3.1.1.3). Catalysed by pancreatic triacylglycerol lipase: 138952129; pancreatic lipase-related protein 2: 138946681; gastric triacylglycerol lipase: 138960155.
1,2-Diacyl-sn-glycerol <=> Phosphatidate. Phosphatidate + H2O <=> 1,2-Diacyl-sn-glycerol + Orthophosphate (R02239, EC 3.1.3.4). Catalysed by phospholipid phosphatase: 138946846, 138967560; diacylglycerol diphosphate phosphatase / phosphatidate phosphatase: 138982561.
Phosphatidylserine <=> Phosphatidylethanolamine. Phosphatidylserine <=> Phosphatidylethanolamine + CO2 (R02055, EC 4.1.1.65). Catalysed by phosphatidylserine decarboxylase: 138975106.

The pathway described above: Biosynthesis of secondary metabolites - Littorina saxatilis
KEGG pathway lsax01110
Class: Pathway map
